One subsystem of Path2Models BMID000000141924, a genome-scale metabolic model of Salmonella paratyphi C (strain RKS4594): 26 reactions and 24 genes.
The model assigns no subsystems; reactions are grouped by the KEGG pathway of their KEGG reaction, so a group may be only a fragment of its pathway. Arrows are two-way because the pipeline did not curate directions.

1. 5,10-Methylenetetrahydrofolate:dUMP C-methyltransferase, EC 2.1.1.45
   (6R)-5,10-methylenetetrahydrofolate + dUMP <-> dTMP + dihydrofolate(2-)  (intracellular)
   Genes: SPC_3059 or MetaCyc_GH9O_3723_MONOMER
   KEGG R02101

2. 5,6,7,8-tetrahydrofolate:NAD+ oxidoreductase, EC 1.5.1.3
   H(+) + NADH(2-) + dihydrofolate(2-) <-> (6S)-5,6,7,8-tetrahydrofolate + NAD(+)  (intracellular)
   Genes: SPC_0094
   KEGG R00936

3. dihydrofolate:NAD+ oxidoreductase, EC 1.5.1.3
   H(+) + NADH(2-) + folate <-> dihydrofolate(2-) + NAD(+)  (intracellular)
   Genes: SPC_0094
   KEGG R02235

4. 5,6,7,8-tetrahydrofolate:NADP+ oxidoreductase, EC 1.5.1.3
   H(+) + dihydrofolate(2-) + NADPH <-> NADP(+) + (6S)-5,6,7,8-tetrahydrofolate  (intracellular)
   Genes: SPC_0094 or MetaCyc_GH9O_111_MONOMER
   KEGG R00939

5. dihydrofolate:NADP+ oxidoreductase, EC 1.5.1.3
   H(+) + NADPH + folate <-> dihydrofolate(2-) + NADP(+)  (intracellular)
   Genes: SPC_0094
   KEGG R02236

6. 5-methyltetrahydrofolate:NADP+ oxidoreductase, EC 1.5.1.20, 1.7.99.5
   H(+) + (6R)-5,10-methylenetetrahydrofolate + NADPH <-> 5-methyltetrahydrofolate(2-) + NADP(+)  (intracellular)
   Genes: SPC_4215
   KEGG R01224

7. 5-Methyltetrahydrofolate:L-homocysteine S-methyltransferase, EC 2.1.1.13, 2.1.1.14
   L-methionine zwitterion + (6S)-5,6,7,8-tetrahydrofolate <-> homocysteine zwitterion + 5-methyltetrahydrofolate(2-)  (intracellular)
   Genes: SPC_4248 or SPC_4072 or MetaCyc_GH9O_5171_MONOMER
   KEGG R00946

8. 5-methyltetrahydrofolate:NAD+ oxidoreductase, EC 1.5.1.20
   H(+) + NADH(2-) + (6R)-5,10-methylenetetrahydrofolate <-> 5-methyltetrahydrofolate(2-) + NAD(+)  (intracellular)
   Genes: SPC_4215 or MetaCyc_GH9O_5077_MONOMER
   KEGG R07168

9. 5-methyltetrahydrofolate:ferredoxin oxidoreductase, EC 1.5.7.1
   2 H(+) + 2 reduced ferredoxin + (6R)-5,10-methylenetetrahydrofolate <-> 2 oxidized ferredoxin + 5-methyltetrahydrofolate(2-)  (intracellular)
   Genes: SPC_4215 or MetaCyc_GH9O_5077_MONOMER
   KEGG R01217

10. Trimethylsulfonium:tetrahydrofolate N-methyltransferase, EC 2.1.1.19
   H(+) + 5-methyltetrahydrofolate(2-) + dimethyl sulfide <-> trimethylsulfonium + (6S)-5,6,7,8-tetrahydrofolate  (intracellular)
   KEGG R02573

11. 10-Formyltetrahydrofolate:5'-phosphoribosylglycinamide formyltransferase, EC 2.1.2.2
   H(+) + N(2)-formyl-N(1)-(5-phospho-D-ribosyl)glycinamide(2-) + (6S)-5,6,7,8-tetrahydrofolate <-> 10-formyltetrahydrofolate(2-) + N(1)-(5-phospho-D-ribosyl)glycinamide(1-)  (intracellular)
   Genes: SPC_1156 or SPC_1833 or SPC_4007 or MetaCyc_GH9O_442_MONOMER
   KEGG R04325

12. 10-Formyltetrahydrofolate:5'-phosphoribosyl-5-amino-4-imidazolecarboxamide formyltransferase, EC 2.1.2.3
   10-formyltetrahydrofolate(2-) + 5-amino-1-(5-phospho-D-ribosyl)imidazole-4-carboxamide(2-) <-> 5-formamido-1-(5-phospho-D-ribosyl)imidazole-4-carboxamide(2-) + (6S)-5,6,7,8-tetrahydrofolate  (intracellular)
   Genes: SPC_4007 or SPC_1156 or SPC_1833 or MetaCyc_GH9O_5155_MONOMER
   KEGG R04560

13. 5,10-Methylenetetrahydrofolate:glycine hydroxymethyltransferase, EC 2.1.2.1
   (6R)-5,10-methylenetetrahydrofolate + H2O + glycine <-> L-serine + (6S)-5,6,7,8-tetrahydrofolate  (intracellular)
   Genes: SPC_1096 or SPC_3115 or MetaCyc_GH9O_373_MONOMER or MetaCyc_GH9O_2587_MONOMER
   KEGG R00945

14. S-aminomethyldihydrolipoylprotein:(6S)-tetrahydrofolate aminomethyltransferase (ammonia-forming), EC 2.1.2.10
   NH4(+) + dihydrolipoylprotein + (6R)-5,10-methylenetetrahydrofolate <-> (6S)-5,6,7,8-tetrahydrofolate + S(8)-aminomethyldihydrolipoylprotein  (intracellular)
   Genes: SPC_3115 or SPC_1096
   KEGG R04125

15. 10-Formyltetrahydrofolate amidohydrolase, EC 3.5.1.10
   H2O + 10-formyltetrahydrofolate(2-) <-> H(+) + formate + (6S)-5,6,7,8-tetrahydrofolate  (intracellular)
   Genes: SPC_1973 or MetaCyc_GH9O_1482_MONOMER
   KEGG R00944

16. Formate:tetrahydrofolate ligase (ADP-forming), EC 3.5.4.9, 6.3.4.3
   ATP + formate + (6S)-5,6,7,8-tetrahydrofolate <-> 10-formyltetrahydrofolate(2-) + ADP + phosphate  (intracellular)
   Genes: SPC_1156 or SPC_1833 or SPC_4007 or MetaCyc_GH9O_3015_MONOMER
   KEGG R00943

17. 5,10-Methenyltetrahydrofolate 5-hydrolase (decyclizing), EC 3.5.4.9, 6.3.4.3
   H2O + (6R)-5,10-methenyltetrahydrofolate <-> H(+) + 10-formyltetrahydrofolate(2-)  (intracellular)
   Genes: SPC_0556 or MetaCyc_GH9O_3015_MONOMER
   KEGG R01655

18. 10-Formyltetrahydrofolate:L-methionyl-tRNA N-formyltransferase, EC 2.1.2.9
   (6S)-5,6,7,8-tetrahydrofolate + N-formylmethionyl-tRNA(fMet) <-> 10-formyltetrahydrofolate(2-) + Met-tRNA(Met)  (intracellular)
   Genes: SPC_3476
   KEGG R03940

19. R04326, EC 2.1.2.2
   H2O + N(1)-(5-phospho-D-ribosyl)glycinamide(1-) + (6R)-5,10-methenyltetrahydrofolate <-> 2 H(+) + N(2)-formyl-N(1)-(5-phospho-D-ribosyl)glycinamide(2-) + (6S)-5,6,7,8-tetrahydrofolate  (intracellular)
   Genes: SPC_1156 or SPC_1833
   KEGG R04326

20. 5,6,7,8-tetrahydrofolate:NAD+ oxidoreductase, EC 1.5.1.3
   2 H(+) + 2 NADH(2-) + folate <-> (6S)-5,6,7,8-tetrahydrofolate + 2 NAD(+)  (intracellular)
   Genes: SPC_0094
   KEGG R00937

21. 5,10-methylenetetrahydrofolate:NAD+ oxidoreductase, EC 1.5.1.15, 1.5.1.5
   (6R)-5,10-methylenetetrahydrofolate + NAD(+) <-> NADH(2-) + (6R)-5,10-methenyltetrahydrofolate  (intracellular)
   Genes: SPC_0556 or MetaCyc_GH9O_3015_MONOMER
   KEGG R01218

22. 5,10-methylenetetrahydrofolate:NADP+ oxidoreductase, EC 1.5.1.5
   (6R)-5,10-methylenetetrahydrofolate + NADP(+) <-> (6R)-5,10-methenyltetrahydrofolate + NADPH  (intracellular)
   Genes: SPC_0556 or MetaCyc_GH9O_3015_MONOMER
   KEGG R01220

23. S-Aminomethyldihydrolipoylprotein:(6S)-tetrahydrofolate aminomethyltransferase (ammonia-forming), EC 2.1.2.10
   H2O + (6R)-5,10-methenyltetrahydrofolate <-> H(+) + 5-Formyltetrahydrofolate  (intracellular)
   Genes: SPC_3115
   KEGG R02300

24. 5,6,7,8-tetrahydrofolate:NADP+ oxidoreductase, EC 1.5.1.3
   2 H(+) + 2 NADPH + folate <-> 2 NADP(+) + (6S)-5,6,7,8-tetrahydrofolate  (intracellular)
   Genes: SPC_0094
   KEGG R00940

25. 5-Formiminotetrahydrofolate:L-glutamate N-formiminotransferase, EC 2.1.2.5, 4.3.1.4
   L-glutamate + 5-formimidoyltetrahydrofolate(2-) <-> N-formimidoyl-L-glutamate(1-) + (6S)-5,6,7,8-tetrahydrofolate  (intracellular)
   Genes: SPC_0784
   KEGG R02287

26. 5,10-Methylenetetrahydrofolate:D-alanine 2-hydroxymethyltransferase, EC 2.1.2.7
   D-alanine zwitterion + (6R)-5,10-methylenetetrahydrofolate + H2O <-> 2-methylserine zwitterion + (6S)-5,6,7,8-tetrahydrofolate  (intracellular)
   Genes: SPC_1096 or SPC_3115
   KEGG R01225

Subsystem: One carbon pool by folate